Fatty acid synthesis in an organism or community that the file does not name
Subsystem of SRR9205533.asm1 (Gibbons-Lab/2021_microbiome_course_data), a genome-scale metabolic model of an organism or community that the file does not name. It holds 4 reactions and 6 genes.
The model file names no subsystems; reactions are grouped by the subsystem or pathway that their identifiers have in BiGG, VMH, KEGG or MetaCyc, so a group may be only a fragment of its pathway.

1. Fatty acid biosynthesis (n-C14:1) (FASC141ACP)
   Dodecanoyl-ACP (n-C12:0ACP) + 2 H+ + Malonyl-[acyl-carrier protein] + Nicotinamide adenine dinucleotide phosphate - reduced → Acyl carrier protein + CO2 + H2O + Nicotinamide adenine dinucleotide phosphate + Cis-tetradec-7-enoyl-[acyl-carrier protein] (n-C14:1)  (cytosol)
   Genes: (k141_25_22 and k141_30_13 and k141_38_2) or (k141_25_22 and k141_30_13 and k141_38_2 and k141_56_57)

2. B-ketoacyl synthetase (octadecanoate) (KAS13), EC 2.3.1.41
   Acetyl-CoA + 23 H+ + 8 Malonyl CoA + 16 Nicotinamide adenine dinucleotide phosphate - reduced → 8 CO2 + 9 Coenzyme A + 7 H2O + 16 Nicotinamide adenine dinucleotide phosphate + Octadecanoate (n-C18:0)  (cytosol)
   Genes: (k141_25_22 and k141_38_2 and k141_55_418 and k141_56_57) or (k141_25_22 and k141_38_2 and k141_54_66 and k141_55_418 and k141_56_57)

3. B-ketoacyl synthetase (n-C18:1) (KAS17)
   Acetyl-CoA + 22 H+ + 8 Malonyl CoA + 15 Nicotinamide adenine dinucleotide phosphate - reduced → 8 CO2 + 9 Coenzyme A + 7 H2O + 15 Nicotinamide adenine dinucleotide phosphate + Octadecenoate (n-C18:1)  (cytosol)
   Genes: (k141_25_22 and k141_38_2 and k141_55_418 and k141_56_57) or (k141_25_22 and k141_38_2 and k141_54_66 and k141_55_418 and k141_56_57)

4. B-ketoacyl synthetase (n-C16:1) (KAS7)
   Acetyl-CoA + 19 H+ + 7 Malonyl CoA + 13 Nicotinamide adenine dinucleotide phosphate - reduced → 7 CO2 + 8 Coenzyme A + 6 H2O + Hexadecenoate (n-C16:1) + 13 Nicotinamide adenine dinucleotide phosphate  (cytosol)
   Genes: (k141_25_22 and k141_38_2 and k141_55_418 and k141_56_57) or (k141_25_22 and k141_38_2 and k141_54_66 and k141_55_418 and k141_56_57)

Genes: k141_25_22, k141_30_13, k141_38_2, k141_56_57, k141_55_418, k141_54_66